One subsystem of AGORA2 Prevotella denticola F0289, a genome-scale metabolic model of Prevotella denticola F0289, version 2.01: 13 reactions and 4 genes.
Reactions are grouped by the subsystem they have in other AGORA2 strains.

reaction | equation | compartment | EC | gene rule | PMID
ATP synthase (four protons for one ATP), periplasmatic | ADP [cytoplasm] + 4 H+ [periplasm] + phosphate [cytoplasm] -> ATP [cytoplasm] + H2O [cytoplasm] + 3 H+ [cytoplasm] | several | - | - | -
cytochrome oxidase bd (ubiquinol-8: 2 protons), periplasmatic | 2 H+ [cytoplasm] + 0.5 O2 [cytoplasm] + Ubiquinol-8 [cytoplasm] -> H2O [cytoplasm] + 2 H+ [periplasm] + Ubiquinone-8 [cytoplasm] | several | - | - | -
Fe2 NAD oxidoreductase | 2 Fe2+ + H+ + NAD+ <-> 2 Fe3+ + NADH | cytoplasm | - | g.3366.peg.1548 | -
flavin reductase (NAD) | H+ + NADH + Riboflavin -> NAD+ + Reduced riboflavin | cytoplasm | 1.5.1.36, 1.5.1.41 | g.3366.peg.769 | -
hydrogenase (ubiquinone-8: 2 protons), periplasmatic | Hydrogen [cytoplasm] + 2 H+ [cytoplasm] + Ubiquinone-8 [cytoplasm] -> 2 H+ [periplasm] + Ubiquinol-8 [cytoplasm] | several | - | - | -
NADH dehydrogenase (ubiquinone-8 ) | H+ + NADH + Ubiquinone-8 -> NAD+ + Ubiquinol-8 | cytoplasm | 1.6.5.3 | g.3366.peg.2082 | -
NADH dehydrogenase (ubiquinone-8 & 3.5 protons), periplasmatic | 4.5 H+ [cytoplasm] + NADH [cytoplasm] + Ubiquinone-8 [cytoplasm] -> 3.5 H+ [periplasm] + NAD+ [cytoplasm] + Ubiquinol-8 [cytoplasm] | several | - | - | -
NADH dehydrogenase (demethylmenaquinone-8 & 0 protons) | 2-Demethylmenaquinone 8 + H+ + NADH -> 2-Demethylmenaquinol 8 + NAD+ | cytoplasm | 1.6.5.3 | g.3366.peg.2082 | -
Ammonia-forming cytochrome c nitrite reductase, periplasmic (Ubiquinol), periplasmatic | 2 H+ [periplasm] + Nitrite [periplasm] + 3 Ubiquinol-8 [cytoplasm] -> 2 H2O [periplasm] + Ammonium [periplasm] + 3 Ubiquinone-8 [cytoplasm] | several | - | - | -
Cytochrome c nitrite reductase | 6 Ferricytochrome c + 2 H2O + Ammonium <-> 6 Ferrocytochrome C + 8 H+ + Nitrite | cytoplasm | 1.7.2.2 | g.3366.peg.941 | -
cytochrome oxidase bd (menaquinol-8: 2 protons), periplasmatic | 2 H+ [cytoplasm] + Menaquinol 8 [cytoplasm] + 0.5 O2 [cytoplasm] -> H2O [cytoplasm] + 2 H+ [periplasm] + Menaquinone 8 [cytoplasm] | several | - | - | -
NADH dehydrogenase (menaquinone-8 & 0 protons) | H+ + Menaquinone 8 + NADH -> Menaquinol 8 + NAD+ | cytoplasm | 1.6.5.3 | g.3366.peg.2082 | -
Ammonia-forming cytochrome c nitrite reductase, periplasmic (Menaquinol), periplasmatic | 2 H+ [periplasm] + 3 Menaquinol 8 [cytoplasm] + Nitrite [periplasm] -> 2 H2O [periplasm] + 3 Menaquinone 8 [cytoplasm] + Ammonium [periplasm] | several | - | - | -

Subsystem: Respiration